One subsystem of model_spneumoniaeR6 (BioSystemsUM/biomeneco), a genome-scale metabolic model of an organism or community that the file does not name: 7 reactions and 6 genes.

1. ATP+Glycerol=>ADP+sn-Glycerol3-phosphate, EC 2.7.1.30
   Glycerol + ATP => ADP + sn-Glycerol 3-phosphate  (inlasmic)
   Genes: glpF or glpK
   KEGG R00847

2. Acyl-[acyl-carrierprotein]+sn-Glycerol3-phosphate=>1-Acyl-sn-glycerol3-phosphate+Acyl-carrierprotein, EC 2.3.1.15
   Acyl-[acyl-carrier protein] + sn-Glycerol 3-phosphate => Acyl-carrier protein + 1-Acyl-sn-glycerol 3-phosphate  (inlasmic)
   KEGG R09380

3. Acyl-[acyl-carrierprotein]+1-Acyl-sn-glycerol3-phosphate=>Acyl-carrierprotein+Phosphatidate, EC 2.3.1.51
   Acyl-[acyl-carrier protein] + 1-Acyl-sn-glycerol 3-phosphate => Acyl-carrier protein + Phosphatidate  (inlasmic)
   KEGG R09381

4. Phosphatidate+H2O=>1,2-Diacyl-sn-glycerol+Orthophosphate, EC 3.1.3.4, 3.1.3.81
   H2O + Phosphatidate => 1,2-Diacyl-sn-glycerol + Orthophosphate  (inlasmic)
   Genes: spr1732 or spr0434
   KEGG R02239

5. ATP+1,2-Diacyl-sn-glycerol=>ADP+Phosphatidate, EC 2.7.1.107
   1,2-Diacyl-sn-glycerol + ATP => Phosphatidate + ADP  (inlasmic)
   Genes: dgkA
   KEGG R02240

6. UDP-glucose+1,2-Diacyl-sn-glycerol=>UDP+3-D-Glucosyl-1,2-diacylglycerol, EC 2.4.1.157
   1,2-Diacyl-sn-glycerol + UDP-glucose => 3-D-Glucosyl-1,2-diacylglycerol + UDP  (inlasmic)
   Genes: spr0982
   KEGG R02689

7. 3-D-Glucosyl-1,2-diacylglycerol+UDP-glucose=>Diglucosyl-diacylglycerol+UDP
   UDP-glucose + 3-D-Glucosyl-1,2-diacylglycerol => Diglucosyl-diacylglycerol + UDP  (inlasmic)
   KEGG R04377

Subsystem: Glycerolipid metabolism